Nitrogen metabolism - Wolbachia endosymbiont of Ostrinia scapulalis
KEGG pathway wek00910
Organism: Wolbachia endosymbiont of Ostrinia scapulalis (Prokaryotes > Bacteria > Alphaproteobacteria > Wolbachia)
Derived from the reference map by orthology, which does not show that the pathway is active here.
Class: Metabolism > Energy metabolism

Reactions
Ammonia => L-Glutamine. ATP + L-Glutamate + Ammonia <=> ADP + Orthophosphate + L-Glutamine (R00253, EC 6.3.1.2). Catalysed by glutamine synthetase: M1L26_000688.
L-Glutamate <=> Ammonia. L-Glutamate + NAD+ + H2O <=> 2-Oxoglutarate + Ammonia + NADH + H+ (R00243, EC 1.4.1.2). Catalysed by glutamate dehydrogenase: M1L26_000742.
